One subsystem of Path2Models BMID000000141479, a genome-scale metabolic model of Helicobacter pylori (strain J99 / ATCC 700824): 20 reactions and 28 genes.
The model assigns no subsystems; reactions are grouped by the KEGG pathway of their KEGG reaction, so a group may be only a fragment of its pathway. Arrows are two-way because the pipeline did not curate directions.

reaction | equation | compartment | EC | gene rule | PMID
D-fructose-1,6-bisphosphate D-glyceraldehyde-3-phosphate-lyase (glycerone-phosphate-forming) | D-fructofuranose 1,6-bisphosphate(4-) ⇌ D-glyceraldehyde 3-phosphate + glycerone phosphate | intracellular | 4.1.2.13 | jhp0162 or MetaCyc_GJB9_169_MONOMER | -
2-dehydro-3-deoxy-D-gluconate-6-phosphate D-glyceraldehyde-3-phosphate-lyase | pyruvate + D-glyceraldehyde 3-phosphate ⇌ 2-dehydro-3-deoxy-6-phosphonato-D-gluconate(3-) | intracellular | 4.1.2.-, 4.1.2.14 | jhp1025 or MetaCyc_GJB9_1052_MONOMER | -
6-Phospho-D-gluconate hydro-lyase(2-dehydro-3-deoxy-6-phospho-D-gluconate-forming) | H2O + 2-dehydro-3-deoxy-6-phosphonato-D-gluconate(3-) ⇌ 6-phosphonatooxy-D-gluconate | intracellular | 4.2.1.12 | jhp1026 or MetaCyc_GJB9_1053_MONOMER | -
6-Phospho-D-glucono-1,5-lactone lactonohydrolase | H2O + 6-O-phosphono-D-glucono-1,5-lactone ⇌ H(+) + 6-phosphonatooxy-D-gluconate | intracellular | 3.1.1.31 | jhp1028 | -
Sedoheptulose-7-phosphate:D-glyceraldehyde-3-phosphate glycolaldehyde transferase | sedoheptulose 7-phosphate(2-) + D-glyceraldehyde 3-phosphate ⇌ D-xylulose 5-phosphate(2-) + D-ribose 5-phosphate | intracellular | 2.2.1.1 | jhp0337 or MetaCyc_GJB9_347_MONOMER | -
ATP:D-ribose-5-phosphate diphosphotransferase | H(+) + AMP + 5-phosphoribosyl diphosphate ⇌ ATP + D-ribose 5-phosphate | intracellular | 2.7.6.1 | jhp0679 or MetaCyc_GJB9_690_MONOMER | -
D-Ribose 1,5-phosphomutase | alpha-D-ribose 1-phosphate(2-) ⇌ D-ribose 5-phosphate | intracellular | 5.4.2.2, 5.4.2.7 | jhp1105 or jhp1196 or MetaCyc_GJB9_1133_MONOMER | -
D-ribose-5-phosphate aldose-ketose-isomerase | D-ribulose 5-phosphate(2-) ⇌ D-ribose 5-phosphate | intracellular | 5.3.1.20, 5.3.1.6 | jhp0521 or MetaCyc_GJB9_532_MONOMER | -
D-Ribulose-5-phosphate 3-epimerase | D-xylulose 5-phosphate(2-) ⇌ D-ribulose 5-phosphate(2-) | intracellular | 5.1.3.1 | jhp1439 or MetaCyc_GJB9_1479_MONOMER | -
D-Fructose 6-phosphate:D-glyceraldehyde-3-phosphate glycolaldehyde transferase | D-xylulose 5-phosphate(2-) + D-erythrose 4-phosphate(2-) ⇌ D-glyceraldehyde 3-phosphate + beta-D-fructofuranose 6-phosphate(2-) | intracellular | 2.2.1.1 | jhp0337 or MetaCyc_GJB9_347_MONOMER | -
sedoheptulose-7-phosphate:D-glyceraldehyde-3-phosphate glyceronetransferase | D-erythrose 4-phosphate(2-) + beta-D-fructofuranose 6-phosphate(2-) ⇌ sedoheptulose 7-phosphate(2-) + D-glyceraldehyde 3-phosphate | intracellular | 2.2.1.2 | jhp1388 or MetaCyc_GJB9_1427_MONOMER | -
D-glyceraldehyde 3-phosphate:NADP+ oxidoreductase | H2O + NADP(+) + D-glyceraldehyde 3-phosphate ⇌ 2 H(+) + 3-phospho-D-glycerate + NADPH | intracellular | 1.2.1.9 | MetaCyc_GJB9_870_MONOMER or MetaCyc_GJB9_1301_MONOMER | -
2-deoxy-D-ribose-5-phosphate acetaldehyde-lyase (D-glyceraldehyde-3-phosphate-forming) | D-glyceraldehyde 3-phosphate + acetaldehyde ⇌ 2-deoxy-D-ribofuranose 5-phosphate(2-) | intracellular | 4.1.2.4 | - | -
2-deoxy-D-ribose 1-phosphate 1,5-phosphomutase | 2-deoxy-alpha-D-ribose 1-phosphate(2-) ⇌ 2-deoxy-D-ribofuranose 5-phosphate(2-) | intracellular | 5.4.2.7 | jhp1105 or MetaCyc_GJB9_1133_MONOMER | -
D-Fructose-1,6-bisphosphate 1-phosphohydrolase | H2O + D-fructofuranose 1,6-bisphosphate(4-) ⇌ beta-D-fructofuranose 6-phosphate(2-) + phosphate | intracellular | 3.1.3.11 | jhp1440 or MetaCyc_GJB9_1480_MONOMER | -
alpha-D-Glucose 6-phosphate ketol-isomerase | beta-D-fructofuranose 6-phosphate(2-) ⇌ alpha-D-glucose 6-phosphate(2-) | intracellular | 5.3.1.9 | jhp1093 or MetaCyc_GJB9_1121_MONOMER | -
alpha-D-Glucose 6-phosphate ketol-isomerase | alpha-D-glucose 6-phosphate(2-) ⇌ beta-D-glucose 6-phosphate(2-) | intracellular | 5.1.3.15, 5.3.1.9 | jhp1093 | -
D-glucose-6-phosphate:NADP+ 1-oxidoreductase | H(+) + 6-O-phosphono-D-glucono-1,5-lactone + NADPH ⇌ NADP(+) + beta-D-glucose 6-phosphate(2-) | intracellular | 1.1.1.49 | jhp1027 or MetaCyc_GJB9_1054_MONOMER | -
ATP:D-fructose-6-phosphate 1-phosphotransferase | H(+) + D-fructofuranose 1,6-bisphosphate(4-) + ADP ⇌ ATP + beta-D-fructofuranose 6-phosphate(2-) | intracellular | 2.7.1.11 | jhp1440 | -
ADP:D-fructose-6-phosphate 1-phosphotransferase | H(+) + AMP + D-fructofuranose 1,6-bisphosphate(4-) ⇌ ADP + beta-D-fructofuranose 6-phosphate(2-) | intracellular | 2.7.1.146 | jhp1440 | -

Subsystem: Pentose phosphate pathway